# Cardiolipin Biosynthesis CL(i-13:0/i-21:0/a-15:0/a-15:0) (SMP0059878, PW060823)

Organism: Homo sapiens
Category: Disease

## Description
Cardiolipin (CL) is an important component of the inner mitochondrial membrane where it constitutes about 20% of the total lipid composition. It is essential for the optimal function of numerous enzymes that are involved in mitochondrial energy metabolism. (Wikipedia) Cardiolipin biosynthesis occurs mainly in the mitochondria, but there also exists an alternative synthesis route for CDP-diacylglycerol that takes place in the endoplasmic reticulum. This second route may supplement this pathway. All membrane-localized enzymes are coloured dark green in the image. First, dihydroxyacetone phosphate (or glycerone phosphate) from glycolysis is used by the cytosolic enzyme glycerol-3-phosphate dehydrogenase [NAD(+)] to synthesize sn-glycerol 3-phosphate. Second, the mitochondrial outer membrane enzyme glycerol-3-phosphate acyltransferase esterifies an acyl-group to the sn-1 position of sn-glycerol 3-phosphate to form 1-acyl-sn-glycerol 3-phosphate (lysophosphatidic acid or LPA). Third, the enzyme 1-acyl-sn-glycerol-3-phosphate acyltransferase converts LPA into phosphatidic acid (PA or 1,2-diacyl-sn-glycerol 3-phosphate) by esterifying an acyl-group to the sn-2 position of the glycerol backbone. PA is then transferred to the inner mitochondrial membrane to continue cardiolipin synthesis. Fourth, magnesium-dependent phosphatidate cytidylyltransferase catalyzes the conversion of PA into CDP-diacylglycerol. Fifth, CDP-diacylglycerol--glycerol-3-phosphate 3-phosphatidyltransferase synthesizes phosphatidylglycerophosphate (PGP). Sixth, phosphatidylglycerophosphatase and protein-tyrosine phosphatase dephosphorylates PGP to form phosphatidylglycerol (PG). Last, cardiolipin synthase catalyzes the synthesis of cardiolipin by transferring a phosphatidyl group from a second CDP-diacylglycerol to PG. It requires a divalent metal cation cofactor. Newly synthesized cardiolipins undergo remodeling, a process carried out by the enzyme tafazzin. A mutated tafazzin gene disrupts this post-synthetic remodeling and causes Barth syndrome (BTHS), an X-linked human disease (PMID: 16973164). BTHS patients seem to lack acyl specificity and consequently, many potential cardiolipin species can exist (PMID: 16226238).

## Proteins
Phosphatidate cytidylyltransferase 2 (CDS2, O95674); Cardiolipin synthase (CRLS1, Q9UJA2); CDP-diacylglycerol--glycerol-3-phosphate 3-phosphatidyltransferase, mitochondrial (PGS1, Q32NB8); Glycerol-3-phosphate acyltransferase 1, mitochondrial (GPAM, Q9HCL2); Glycerol-3-phosphate dehydrogenase [NAD(+)], cytoplasmic (GPD1, P21695); Phosphatidylglycerophosphatase and protein-tyrosine phosphatase 1 (PTPMT1, Q8WUK0); 1-acyl-sn-glycerol-3-phosphate acyltransferase epsilon (AGPAT5, Q9NUQ2)

## Metabolites
CDP-DG(a-15:0/a-15:0); CDP-DG(i-13:0/i-21:0); CL(i-13:0/i-21:0/a-15:0/a-15:0); Coenzyme A; Cytidine monophosphate; Cytidine triphosphate; Dihydroxyacetone phosphate; Glycerol 3-phosphate; Hydrogen Ion; Isoheneicosanoyl-CoA; Isotridecanoyl-CoA; LPA(i-13:0/0:0); NAD; NADH; PA(i-13:0/i-21:0); PG(i-13:0/i-21:0); PGP(i-13:0/i-21:0); Phosphate; Pyrophosphate; Water

## Reactions
1. NADH + Dihydroxyacetone phosphate + Hydrogen Ion => NAD + Glycerol 3-phosphate; catalyst: Glycerol-3-phosphate dehydrogenase [NAD(+)], cytoplasmic (GPD1)
2. Isotridecanoyl-CoA + Glycerol 3-phosphate => Coenzyme A + LPA(i-13:0/0:0); catalyst: Glycerol-3-phosphate acyltransferase 1, mitochondrial (GPAM)
3. LPA(i-13:0/0:0) + Isoheneicosanoyl-CoA => Coenzyme A + PA(i-13:0/i-21:0); catalyst: 1-acyl-sn-glycerol-3-phosphate acyltransferase epsilon (AGPAT5)
4. Cytidine triphosphate + PA(i-13:0/i-21:0) => CDP-DG(i-13:0/i-21:0) + Pyrophosphate; catalyst: Phosphatidate cytidylyltransferase 2 (CDS2); EC 2.7.7.41
5. CDP-DG(i-13:0/i-21:0) + Glycerol 3-phosphate => Cytidine monophosphate + PGP(i-13:0/i-21:0); catalyst: CDP-diacylglycerol--glycerol-3-phosphate 3-phosphatidyltransferase, mitochondrial (PGS1); EC 2.7.8.5
6. PGP(i-13:0/i-21:0) + Water => PG(i-13:0/i-21:0) + Phosphate; catalyst: Phosphatidylglycerophosphatase and protein-tyrosine phosphatase 1 (PTPMT1)
7. PG(i-13:0/i-21:0) + CDP-DG(a-15:0/a-15:0) => Cytidine monophosphate + CL(i-13:0/i-21:0/a-15:0/a-15:0); catalyst: Cardiolipin synthase (CRLS1)

## Linked pathways
Glycolysis via Dihydroxyacetone phosphate

## References
PMID 16678169, PMID 21173190, PMID 22409430, PMID 18238778, PMID 16460752, PMID 24549054, PMID 7772607, PMID 14702039, PMID 17974005